TCA cycle in an organism or community that the file does not name
Subsystem of 8209 (SBRG/Pseudomonas_putida_GEMs), a genome-scale metabolic model of an organism or community that the file does not name. It holds 3 reactions and 5 genes.
The model file names no subsystems; reactions are grouped by the subsystem or pathway that their identifiers have in BiGG, VMH, KEGG or MetaCyc, so a group may be only a fragment of its pathway.

reaction | equation | compartment | EC | gene rule | PMID
pyruvate carboxylase | ATP + Bicarbonate + Pyruvate -> ADP + H+ + Oxaloacetate + Phosphate | cytosol | 6.4.1.1 | PP_5347 and PP_5346 | -
Pyruvate dehydrogenase dihydrolipoamide dehydrogenase reversible | Dihydrolipoamide + Nicotinamide adenine dinucleotide <-> H+ + Lipoamide + Nicotinamide adenine dinucleotide - reduced | cytosol | 1.8.1.4 | PP_5366 or PP_4187 | -
oxoglutarate dehydrogenase lipoamide | 2-Oxoglutarate + H+ + Lipoamide -> CO2 + S Succinyldihydrolipoamide | cytosol | 1.2.4.2 | sucA [PP_4189] | -